Path2Models BMID000000140352: Tyrosine metabolism
Organism: Dictyoglomus turgidum (strain Z-1310 / DSM 6724)
4 reactions and 4 genes.
The model assigns no subsystems; reactions are grouped by the KEGG pathway of their KEGG reaction, so a group may be only a fragment of its pathway. Arrows are two-way because the pipeline did not curate directions.

1. 3,4-dihydroxyphenylethyleneglycol:NAD+ oxidoreductase, EC 1.1.1.1
   3,4-dihydroxyphenylethyleneglycol + NAD(+) <-> H(+) + NADH(2-) + 3,4-dihydroxymandelaldehyde  (intracellular)
   Genes: Dtur_0334 or Dtur_0630
   KEGG R04880

2. L-tyrosine:2-oxoglutarate aminotransferase, EC 2.6.1.1, 2.6.1.5, 2.6.1.57, 2.6.1.9
   2-oxoglutarate + L-tyrosine zwitterion <-> 3-(4-hydroxyphenyl)pyruvate + L-glutamate  (intracellular)
   Genes: Dtur_1122 or MetaCyc_GH4F_871_MONOMER
   KEGG R00734

3. L-Tyrosine:oxygen oxidoreductase (deaminating), EC 1.4.3.2
   H(+) + H2O + dioxygen + L-tyrosine zwitterion <-> H(+) + NH4(+) + 3-(4-hydroxyphenyl)pyruvate + hydrogen peroxide  (intracellular)
   Genes: Dtur_1122
   KEGG R00729

4. L-tyrosine:pyruvate aminotransferase, EC 2.6.1.58
   pyruvate + L-tyrosine zwitterion <-> 3-(4-hydroxyphenyl)pyruvate + L-alanine zwitterion  (intracellular)
   Genes: Dtur_1122
   KEGG R09254

Genes: Dtur_0334, Dtur_0630, Dtur_1122, MetaCyc_GH4F_871_MONOMER